Organism: Methylovorus sp. MP688
Category: Metabolite Pathway / Metabolic
Propagated by homology from SMP0002076

Summary:
Most bacteria, including Escherichia coli, are composed of murein which protects and stabilizes the cell wall. Over half of the murein is broken down by Escherichia coli and recycled for the next generation. The main muropeptide is GlcNAc-anhydro-N-acetylmuramic acid (anhMurNAc)-l-Ala-γ-d-Glu-meso-Dap-d-Ala which enters the cytoplasm by AmpG protein. The peptide is then released from the muropeptide. 1,6-Anhydro-N-acetylmuramic acid (anhMurNAc) is recycled by its conversion to N-acetylglucosamine-phosphate (GlcNAc-P). The sugar is phosphorylated by anhydro-N-acetylmuramic acid kinase (AnmK) to produce MurNAc-P. Etherase cleaves MurNAc-P to produce N-acetyl-D-glucosamine 6-phosphate. The product can undergo further degradation or be recycled into peptidoglycan monomers. The pathway's final product is a peptidoglycan biosynthesis precursor, UDP-N-acetyl-α-D-muramate. The enzyme muropeptide ligase (mpl), attaches the recovered Ala-Glu-DAP tripeptide to the precursor UDP-N-acetyl-α-D-muramate to return to the peptide to the peptidoglycan biosynthetic pathway to synthesize the cell wall.

Pathway: 1,6-Anhydro-N-acetylmuramic Acid Recycling (SMP0711794)